One subsystem of AGORA2 Clostridium massilioamazoniensis ND2, a genome-scale metabolic model of Clostridium massilioamazoniensis ND2, version 2.01: 6 reactions and 5 genes.

1. 4-Hydroxy-L-threonine synthase, EC 4.2.3.1
   H2O + O-Phospho-4-hydroxy-L-threonine => 4-Hydroxy-L-threonine + phosphate  (cytosol)
   Genes: Clostridium_massilioamazoniensis_ND2.RAST.CDS.1971

2. Erythrose 4-phosphate dehydrogenase, EC 1.2.1.72
   D-Erythrose 4-phosphate + H2O + NAD+ <=> 4-Phospho-D-erythronate + 2 H+ + NADH  (cytosol)
   Genes: Clostridium_massilioamazoniensis_ND2.RAST.CDS.1689

3. Pyridoxine biosynthesis glutamine amidotransferase, EC 2.4.2.-
   Glyceraldehyde 3-phosphate + L-glutamine + D-ribulose 5-phosphate(2-) => L-glutamate + 3 H2O + H+ + phosphate + Pyridoxal 5-phosphate  (cytosol)
   Genes: Clostridium_massilioamazoniensis_ND2.RAST.CDS.1828 or Clostridium_massilioamazoniensis_ND2.RAST.CDS.1827

4. Pyridoxamine Kinase, EC 2.7.1.35
   ATP + Pyridoxamine => ADP + H+ + Pyridoxamine 5-phosphate  (cytosol)
   Genes: Clostridium_massilioamazoniensis_ND2.RAST.CDS.2988

5. Pyridoxal Kinase, EC 2.7.1.35
   ATP + Pyridoxal => ADP + H+ + Pyridoxal 5-phosphate  (cytosol)
   Genes: Clostridium_massilioamazoniensis_ND2.RAST.CDS.2988

6. Pyridoxine Kinase, EC 2.7.1.35
   ATP + Pyridoxine => ADP + H+ + Pyridoxine 5-phosphate  (cytosol)
   Genes: Clostridium_massilioamazoniensis_ND2.RAST.CDS.2988

Subsystem: Vitamin B6 metabolism